Folate Metabolism in an organism or community that the file does not name
Subsystem of A3M17 (sirno/niche_expansion_data), a genome-scale metabolic model of an organism or community that the file does not name. It holds 13 reactions and 17 genes.
The model file names no subsystems; reactions are grouped by the subsystem or pathway that their identifiers have in BiGG, VMH, KEGG or MetaCyc, so a group may be only a fragment of its pathway.

1. Formate-tetrahydrofolate ligase, EC 6.3.4.3
   ATP + Formate + 5,6,7,8-Tetrahydrofolate -> 10-Formyltetrahydrofolate + ADP + Phosphate  (cytosol)
   Genes: SEED_fig_6666666_289164_peg_3337

2. Methenyltetrahydrofolate cyclohydrolase, EC 3.5.4.9
   H2O + 5,10-Methenyltetrahydrofolate <-> 10-Formyltetrahydrofolate + H+  (cytosol)
   Genes: SEED_fig_6666666_289164_peg_3337 or SEED_fig_6666666_289164_peg_3339

3. Glycolaldehyde dehydrogenase, EC 1.2.1.21
   Glycolaldehyde + H2O + NAD+ -> Glycolate + 2 H+ + NADH  (cytosol)
   Genes: SEED_fig_6666666_289164_peg_3019 or SEED_fig_6666666_289164_peg_3621 or SEED_fig_6666666_289164_peg_383

4. Glycine Cleavage System, EC 2.1.2.10
   Glycine + NAD+ + 5,6,7,8-Tetrahydrofolate -> CO2 + 5,10-Methylenetetrahydrofolate + NADH + Ammonium  (cytosol)
   Genes: SEED_fig_6666666_289164_peg_2195 or SEED_fig_6666666_289164_peg_3289 or SEED_fig_6666666_289164_peg_3290 or SEED_fig_6666666_289164_peg_450 or (SEED_fig_6666666_289164_peg_2394 and SEED_fig_6666666_289164_peg_4418) or (SEED_fig_6666666_289164_peg_3290 and SEED_fig_6666666_289164_peg_450) or (SEED_fig_6666666_289164_peg_2195 and SEED_fig_6666666_289164_peg_3290 and SEED_fig_6666666_289164_peg_450) or (SEED_fig_6666666_289164_peg_2394 and SEED_fig_6666666_289164_peg_3290 and SEED_fig_6666666_289164_peg_4418)

5. Methylenetetrahydrofolate dehydrogenase (NADP), EC 1.5.1.5
   5,10-Methylenetetrahydrofolate + NADP+ <-> 5,10-Methenyltetrahydrofolate + NADPH  (cytosol)
   Genes: SEED_fig_6666666_289164_peg_3339

6. Tetrahydrofolate aminomethyltransferase, EC 2.1.2.10
   H2O + 5,10-Methenyltetrahydrofolate -> 5-Formyltetrahydrofolate + H+  (cytosol)
   Genes: SEED_fig_6666666_289164_peg_2894

7. Aminomethyltransferase, EC 2.1.2.10
   5-Formyltetrahydrofolate + H+ -> H2O + 5,10-Methenyltetrahydrofolate  (cytosol)
   Genes: SEED_fig_6666666_289164_peg_1294 or SEED_fig_6666666_289164_peg_2195

8. 5 formethyltetrahydrofolate cyclo ligase, EC 6.3.3.2
   5-Formyltetrahydrofolate + ATP -> ADP + 5,10-Methenyltetrahydrofolate + Phosphate  (cytosol)
   Genes: SEED_fig_6666666_289164_peg_1294

9. Methylenetetrahydrofolate dehydrogenase  NAD, EC 1.5.1.15
   5,10-Methylenetetrahydrofolate + NAD+ -> 5,10-Methenyltetrahydrofolate + NADH  (cytosol)
   Genes: SEED_fig_6666666_289164_peg_1807

10. 5,10-methylenetetrahydrofolate reductase (NADH), EC 1.5.1.20
   2 H+ + 5,10-Methylenetetrahydrofolate + NADH -> 5-Methyltetrahydrofolate + NAD+  (cytosol)
   Genes: SEED_fig_6666666_289164_peg_1226

11. 5,10-methylenetetrahydrofolate reductase (NADH), EC 1.5.1.20
   H+ + 5,10-Methylenetetrahydrofolate + NADH -> 5-Methyltetrahydrofolate + NAD+  (cytosol)
   Genes: SEED_fig_6666666_289164_peg_1226

12. 2-amino-4-hydroxy-6-hydroxymethyldihydropteridine diphosphokinase
   ATP + 2 Amino 4 hydroxy 6 hydroxymethyl 7 8 dihydropteridine -> AMP + H+ + 2 Amino 4 hydroxy 6 hydroxymethyl 7 8 dihydropteridine diphosphate C7H8N5O8P2  (cytosol)
   Genes: SEED_fig_6666666_289164_peg_4250

13. Dihydropteroate synthase, EC 2.5.1.15
   4-Aminobenzoate + 2 Amino 4 hydroxy 6 hydroxymethyl 7 8 dihydropteridine diphosphate C7H8N5O8P2 -> Dihydropteroate + Diphosphate  (cytosol)
   Genes: SEED_fig_6666666_289164_peg_3220 or SEED_fig_6666666_289164_peg_4250

Genes: SEED_fig_6666666_289164_peg_3220, SEED_fig_6666666_289164_peg_4250, SEED_fig_6666666_289164_peg_1294, SEED_fig_6666666_289164_peg_2195, SEED_fig_6666666_289164_peg_3337, SEED_fig_6666666_289164_peg_3019, SEED_fig_6666666_289164_peg_3621, SEED_fig_6666666_289164_peg_383, SEED_fig_6666666_289164_peg_3289, SEED_fig_6666666_289164_peg_3290, SEED_fig_6666666_289164_peg_450, SEED_fig_6666666_289164_peg_2394, SEED_fig_6666666_289164_peg_4418, SEED_fig_6666666_289164_peg_3339, SEED_fig_6666666_289164_peg_1807, SEED_fig_6666666_289164_peg_1226, SEED_fig_6666666_289164_peg_2894